One subsystem of bg11-EX_photon_e127.48-EX_fe2_e6.61eminus05-EX_fe3_e6.02eminus05-no_Fe_30Context_Model (extrevaro/e-merlin), a genome-scale metabolic model of an organism or community that the file does not name: 4 reactions and 2 genes.
The model file names no subsystems; reactions are grouped by the subsystem or pathway that their identifiers have in BiGG, VMH, KEGG or MetaCyc, so a group may be only a fragment of its pathway.

reaction | equation | compartment | EC | gene rule | PMID
Cob(II)yrinic acid a,c-diamide reductase | NADH + 2 Cob(II)yrinate a,c diamide → H+ + NAD+ + 2 Cob(I)yrinate a,c diamide | cytosol | - | - | -
Adenosylcobinamide-phosphate synthase | ATP C10H12N5O13P3 + Adenosyl-cobyric acid + 1-Aminopropan-2-ol → ADP C10H12N5O10P2 + H+ + Phosphate + Adenosyl cobinamide | cytosol | 6.3.1.10 | SGL_RS12265 | -
Adenosylcobinamide-phosphate synthase | ATP C10H12N5O13P3 + Adenosyl-cobyric acid + D-1-Aminopropan-2-ol O-phosphate → ADP C10H12N5O10P2 + H+ + Adenosyl cobinamide phosphate + Phosphate | cytosol | 6.3.1.10 | SGL_RS12265 | -
Phosphopantothenate-cysteine ligase | CTP C9H12N3O14P3 + L-Cysteine + D-4'-Phosphopantothenate → H+ + Phosphate + CDP C9H12N3O11P2 + N-((R)-4-Phosphopantothenoyl)-L-cysteine | cytosol | 6.3.2.5 | SGL_RS08945 | -

Subsystem: Vitamins and Cofactor Biosynthesis